Lactobacillus nasuensis JCM 17158 (Tjmoutinho/Lactobacillus): Exchange and demand reactions
Organism: Lacticaseibacillus nasuensis JCM 17158
92 reactions.

Boundary reactions, extracellular, both ways: H+; L-methionine R-oxide; Pb; Glycine; L-alanylglycine; ala-L-Thr-L; ala-L-glu-L; Salicin; Cd2+; GLUM; D-Fructose; H2O; Cu2+; D-Mannitol; Cys-Gly; Fe2+; Maltose; Glycerol; Gly-Met; Phosphate; L-Methionine; Zn2+; ala-L-asp-L; Sucrose; Dulcose; Gly-Phe; D-Serine; L-Serine; D-Methionine; N-Acetyl-D-glucosamine; Butyro-betaine; Gly-Cys; Ursin; XAN; Gly-Gln; Allantoin; Riboflavin; Amylotriose; Sorbitol; D-Alanine; Cytosine; Mg; D-Mannose; Thiamin; Thyminose; BET; Gly-Tyr; fe3; Na+; Mn2+; Co2+; ARSENOBETAINE; L-Methionine S-oxide; Hg2+; Ala-Leu; gly-asp-L; D-Glucose; TRHL; D-Ribose; HYXN; crotonobetaine; gly-pro-L; Maltohexaose; Gly-Leu; O2; gly-glu-L; Ala-Gln; Uracil; L-Glutamine; met-L-ala-L; gly-asn-L; K+; Ala-His; CELB; CO2; Spermidine; L-Isoleucine; L-Arginine; Cl-; meso-2,6-Diaminopimelate; Folate; ocdca; Ca2+; Nicotinamide ribonucleotide; PAN; Heme; Sulfate; L-Tryptophan; L-Valine; L-Lysine; Menaquinone 7.
Boundary reactions, cytosol, both ways: Biomass.